Gut microbiome atlas model msp_0697: Citrate cycle (TCA cycle)
Organism: Clostridium sp. CAG:221 (metagenomic species pangenome msp_0697)
8 reactions.
The model file names no subsystems; reactions are grouped by the subsystem or pathway that their identifiers have in BiGG, VMH, KEGG or MetaCyc, so a group may be only a fragment of its pathway.

1. Oxalosuccinate:NADP+ oxidoreductase (decarboxylating), EC 1.1.1.42
   H+ + Oxalosuccinate => CO2 + 2-Oxoglutarate  (cytosol)

2. (S)-malate:NAD+ oxidoreductase, EC 1.1.1.37
   NAD + L-Malate <=> NADH + Oxaloacetate + H+  (cytosol)

3. Citrate oxaloacetate-lyase ((pro-3S)-CH2COO- -> acetyl-CoA), EC 2.3.3.1, 2.3.3.3, 4.1.3.7
   H2O + Acetyl-CoA + Oxaloacetate => CoA + H+ + Citrate  (cytosol)

4. citrate hydro-lyase, EC 4.2.1.3, 4.2.1.4
   Citrate <=> H2O + cis-Aconitate  (cytosol)

5. isocitrate hydro-lyase, EC 4.2.1.3
   Isocitrate <=> H2O + cis-Aconitate  (cytosol)

6. (S)-Malate hydro-lyase, EC 4.2.1.2
   L-Malate <=> H2O + Fumarate  (cytosol)

7. Succinate:ubiquinone oxidoreductase, EC 1.3.5.1
   Succinate + Q <=> Fumarate + QH2  (cytosol)

8. Isocitrate:NADP+ oxidoreductase (decarboxylating), EC 1.1.1.42
   NADPH + H+ + Oxalosuccinate => NADP + Isocitrate  (cytosol)